A KEGG organism pathway
Organism: Hyphomicrobium denitrificans 1NES1 (Prokaryotes > Bacteria > Alphaproteobacteria > Hyphomicrobium)
Projected from a reference pathway through KEGG orthologs, so not all of it need apply to this organism.
Only part of this genome's gene assignments is listed here.

[Reactions]
Propenoyl-CoA <=> 3-Hydroxypropionyl-CoA. 3-Hydroxypropionyl-CoA <=> Propenoyl-CoA + H2O (R03045, EC 4.2.1.17). Catalysed by 3-hydroxyacyl-CoA dehydrogenase / enoyl-CoA hydratase / 3-hydroxybutyryl-CoA epimerase: HYPDE_31648.
3-Oxopropanoate <=> beta-Alanine. L-Alanine + 3-Oxopropanoate <=> Pyruvate + beta-Alanine (R00907, EC 2.6.1.18). Catalysed by beta-alanine--pyruvate transaminase: HYPDE_32923.
beta-Alanine <=> 3-Oxopropanoate. beta-Alanine + 2-Oxoglutarate <=> 3-Oxopropanoate + L-Glutamate (R00908, EC 2.6.1.19). Catalysed by 4-aminobutyrate aminotransferase: HYPDE_32918.
beta-Alanine => Pantothenate. ATP + (R)-Pantoate + beta-Alanine <=> AMP + Diphosphate + Pantothenate (R02473, EC 6.3.2.1). Catalysed by pantoate--beta-alanine ligase: panC (HYPDE_35303).
Malonyl-CoA => Acetyl-CoA. Malonyl-CoA <=> Acetyl-CoA + CO2 (R00233, EC 4.1.1.9). Catalysed by malonyl-CoA decarboxylase: HYPDE_30108.

Name of this pathway: beta-Alanine metabolism - Hyphomicrobium denitrificans 1NES1
KEGG pathway hdt00410
Class: Metabolism > Metabolism of other amino acids
